Cardiolipin Biosynthesis CL(22:5(7Z,10Z,13Z,16Z,19Z)/14:0/20:3(11Z,14Z,17Z)/20:2(11Z,14Z)) (SMP0673690)

Organism: Rattus norvegicus
Category: Metabolite Pathway / Metabolic

Summary:
Cardiolipin (CL) is an important component of the inner mitochondrial membrane where it constitutes about 20% of the total lipid composition. It is essential for the optimal function of numerous enzymes that are involved in mitochondrial energy metabolism (Wikipedia). Cardiolipin biosynthesis occurs mainly in the mitochondria, but there also exists an alternative synthesis route for CDP-diacylglycerol that takes place in the endoplasmic reticulum. This second route may supplement this pathway. All membrane-localized enzymes are coloured dark green in the image. First, dihydroxyacetone phosphate (or glycerone phosphate) from glycolysis is used by the cytosolic enzyme glycerol-3-phosphate dehydrogenase [NAD(+)] to synthesize sn-glycerol 3-phosphate. Second, the mitochondrial outer membrane enzyme glycerol-3-phosphate acyltransferase esterifies an acyl-group to the sn-1 position of sn-glycerol 3-phosphate to form 1-acyl-sn-glycerol 3-phosphate (lysophosphatidic acid or LPA). Third, the enzyme 1-acyl-sn-glycerol-3-phosphate acyltransferase converts LPA into phosphatidic acid (PA or 1,2-diacyl-sn-glycerol 3-phosphate) by esterifying an acyl-group to the sn-2 position of the glycerol backbone. PA is then transferred to the inner mitochondrial membrane to continue cardiolipin synthesis. Fourth, magnesium-dependent phosphatidate cytidylyltransferase catalyzes the conversion of PA into CDP-diacylglycerol. Fifth, CDP-diacylglycerol--glycerol-3-phosphate 3-phosphatidyltransferase synthesizes phosphatidylglycerophosphate (PGP). Sixth, phosphatidylglycerophosphatase and protein-tyrosine phosphatase dephosphorylates PGP to form phosphatidylglycerol (PG). Last, cardiolipin synthase catalyzes the synthesis of cardiolipin by transferring a phosphatidyl group from a second CDP-diacylglycerol to PG. It requires a divalent metal cation cofactor.

References:
PMID 15057822, PMID 22673903, PMID 15489334, PMID 15632090